Cardiolipin Biosynthesis CL(18:2(9Z,12Z)/20:4(5Z,8Z,11Z,14Z)/22:5(4Z,7Z,10Z,13Z,16Z)/20:4(5Z,8Z,11Z,14Z)) (SMP0029467, PW030344)

Organism: Homo sapiens
Category: Metabolic

Summary:
Cardiolipin (CL) is an important component of the inner mitochondrial membrane where it constitutes about 20% of the total lipid composition. It is essential for the optimal function of numerous enzymes that are involved in mitochondrial energy metabolism. (Wikipedia) Cardiolipin biosynthesis occurs mainly in the mitochondria, but there also exists an alternative synthesis route for CDP-diacylglycerol that takes place in the endoplasmic reticulum. This second route may supplement this pathway. All membrane-localized enzymes are coloured dark green in the image. First, dihydroxyacetone phosphate (or glycerone phosphate) from glycolysis is used by the cytosolic enzyme glycerol-3-phosphate dehydrogenase [NAD(+)] to synthesize sn-glycerol 3-phosphate. Second, the mitochondrial outer membrane enzyme glycerol-3-phosphate acyltransferase esterifies an acyl-group to the sn-1 position of sn-glycerol 3-phosphate to form 1-acyl-sn-glycerol 3-phosphate (lysophosphatidic acid or LPA). Third, the enzyme 1-acyl-sn-glycerol-3-phosphate acyltransferase converts LPA into phosphatidic acid (PA or 1,2-diacyl-sn-glycerol 3-phosphate) by esterifying an acyl-group to the sn-2 position of the glycerol backbone. PA is then transferred to the inner mitochondrial membrane to continue cardiolipin synthesis. Fourth, magnesium-dependent phosphatidate cytidylyltransferase catalyzes the conversion of PA into CDP-diacylglycerol. Fifth, CDP-diacylglycerol--glycerol-3-phosphate 3-phosphatidyltransferase synthesizes phosphatidylglycerophosphate (PGP). Sixth, phosphatidylglycerophosphatase and protein-tyrosine phosphatase dephosphorylates PGP to form phosphatidylglycerol (PG). Last, cardiolipin synthase catalyzes the synthesis of cardiolipin by transferring a phosphatidyl group from a second CDP-diacylglycerol to PG. It requires a divalent metal cation cofactor.

Proteins:
Phosphatidate cytidylyltransferase 2 (CDS2, O95674); Cardiolipin synthase (CRLS1, Q9UJA2); CDP-diacylglycerol--glycerol-3-phosphate 3-phosphatidyltransferase, mitochondrial (PGS1, Q32NB8); Glycerol-3-phosphate acyltransferase 1, mitochondrial (GPAM, Q9HCL2); Glycerol-3-phosphate dehydrogenase [NAD(+)], cytoplasmic (GPD1, P21695); Phosphatidylglycerophosphatase and protein-tyrosine phosphatase 1 (PTPMT1, Q8WUK0); 1-acyl-sn-glycerol-3-phosphate acyltransferase epsilon (AGPAT5, Q9NUQ2)

Metabolites:
Arachidonyl-CoA; CDP-DG(18:2(9Z,12Z)/20:4(5Z,8Z,11Z,14Z)); CDP-DG(22:5(4Z,7Z,10Z,13Z,16Z)/20:4(5Z,8Z,11Z,14Z)); CL(18:2(9Z,12Z)/20:4(5Z,8Z,11Z,14Z)/22:5(4Z,7Z,10Z,13Z,16Z)/20:4(5Z,8Z,11Z,14Z)); Coenzyme A; Cytidine monophosphate; Cytidine triphosphate; Dihydroxyacetone phosphate; Glycerol 3-phosphate; Hydrogen Ion; LPA(18:2(9Z,12Z)/0:0); Linoleoyl-CoA; NAD; NADH; PA(18:2(9Z,12Z)/20:4(5Z,8Z,11Z,14Z)); PG(18:2(9Z,12Z)/20:4(5Z,8Z,11Z,14Z)); PGP(18:2(9Z,12Z)/20:4(5Z,8Z,11Z,14Z)); Phosphate; Pyrophosphate; Water

Steps:
1. NADH + Dihydroxyacetone phosphate + Hydrogen Ion => NAD + Glycerol 3-phosphate; catalyst: Glycerol-3-phosphate dehydrogenase [NAD(+)], cytoplasmic (GPD1)
2. Linoleoyl-CoA + Glycerol 3-phosphate => Coenzyme A + LPA(18:2(9Z,12Z)/0:0); catalyst: Glycerol-3-phosphate acyltransferase 1, mitochondrial (GPAM)
3. Arachidonyl-CoA + LPA(18:2(9Z,12Z)/0:0) => Coenzyme A + PA(18:2(9Z,12Z)/20:4(5Z,8Z,11Z,14Z)); catalyst: 1-acyl-sn-glycerol-3-phosphate acyltransferase epsilon (AGPAT5)
4. Cytidine triphosphate + PA(18:2(9Z,12Z)/20:4(5Z,8Z,11Z,14Z)) => CDP-DG(18:2(9Z,12Z)/20:4(5Z,8Z,11Z,14Z)) + Pyrophosphate; catalyst: Phosphatidate cytidylyltransferase 2 (CDS2); EC 2.7.7.41
5. CDP-DG(18:2(9Z,12Z)/20:4(5Z,8Z,11Z,14Z)) + Glycerol 3-phosphate => Cytidine monophosphate + PGP(18:2(9Z,12Z)/20:4(5Z,8Z,11Z,14Z)); catalyst: CDP-diacylglycerol--glycerol-3-phosphate 3-phosphatidyltransferase, mitochondrial (PGS1); EC 2.7.8.5
6. Water + PGP(18:2(9Z,12Z)/20:4(5Z,8Z,11Z,14Z)) => PG(18:2(9Z,12Z)/20:4(5Z,8Z,11Z,14Z)) + Phosphate; catalyst: Phosphatidylglycerophosphatase and protein-tyrosine phosphatase 1 (PTPMT1)
7. PG(18:2(9Z,12Z)/20:4(5Z,8Z,11Z,14Z)) + CDP-DG(22:5(4Z,7Z,10Z,13Z,16Z)/20:4(5Z,8Z,11Z,14Z)) => Cytidine monophosphate + CL(18:2(9Z,12Z)/20:4(5Z,8Z,11Z,14Z)/22:5(4Z,7Z,10Z,13Z,16Z)/20:4(5Z,8Z,11Z,14Z)); catalyst: Cardiolipin synthase (CRLS1)

Linked pathways:
Glycolysis via Dihydroxyacetone phosphate

References:
PMID 16678169, PMID 21173190, PMID 22409430, PMID 18238778, PMID 16460752, PMID 24549054, PMID 7772607, PMID 14702039, PMID 17974005